One subsystem of 260223_iJN1463_updated_6 (AzizBenA/iJN1463_plastic_producer), a genome-scale metabolic model of Pseudomonas putida KT2440: 75 reactions and 97 genes.
The model file names no subsystems; reactions are grouped by the subsystem or pathway that their identifiers have in BiGG, VMH, KEGG or MetaCyc, so a group may be only a fragment of its pathway.

reaction | equation | compartment | EC | gene rule | PMID
Aerobactin reductase | 2 Aerobactin + FADH2 -> 2 Aerobactin minus Fe3 + FAD + 2 Fe2+ + 2 H+ | cytosol | - | - | -
Aerobactin secretion (to periplasm) | Aerobactin minus Fe3 [cytosol] + H+ [periplasm] -> Aerobactin minus Fe3 [periplasm] + H+ [cytosol] | several | - | - | -
Iron (Fe+2) transport out via proton antiport (periplasm) | Fe2+ [cytosol] + H+ [periplasm] -> Fe2+ [periplasm] + H+ [cytosol] | several | - | fieF | -
Ferroxidase | 4 Fe2+ + 4 H+ + O2 -> 4 Iron (Fe3+) + 2 H2O | periplasm | 1.16.3.1 | copA-II or copA-I or bfr-II | -
Iron (III) transport via ABC system (periplasm to cytoplasm) | ATP [cytosol] + Iron (Fe3+) [periplasm] + H2O [cytosol] -> ADP [cytosol] + Iron (Fe3+) [cytosol] + H+ [cytosol] + Phosphate [cytosol] | several | 3.6.3.30 | (PP_4881 and PP_4882 and PP_1078) or (fbpA and PP_5195 and PP_1078) | -
Aerobactin reductase | 2 Aerobactin + Reduced FMN -> 2 Aerobactin minus Fe3 + 2 Fe2+ + FMN + 2 H+ | cytosol | - | - | -
Aerobactin Fe-loading reaction (spontaneous) | Aerobactin minus Fe3 + Iron (Fe3+) -> Aerobactin | extracellular space | - | PP_s0001 | -
Calcium / sodium antiporter (1:1) | Calcium [cytosol] + Sodium [periplasm] <-> Calcium [periplasm] + Sodium [cytosol] | several | - | PP_0928 | -
FMNH2-dependent monooxygenase | Reduced FMN + Isethionic acid + O2 -> FMN + Glycolaldehyde + H2O + H+ + Sulfite | cytosol | 1.14.14.5 | ssuD or PP_2765 or PP_3219 | -
FMNH2-dependent monooxygenase (methanesulfonate) | Reduced FMN + Methanesulfonate + O2 -> Formaldehyde + FMN + H2O + H+ + Sulfite | cytosol | 1.14.14.34, 1.14.14.5 | ssuD | -
FMNH2-dependent monooxygenase (ethanesulfonate) | Ethanesulfonate + Reduced FMN + O2 -> Acetaldehyde + FMN + H2O + H+ + Sulfite | cytosol | - | ssuD | -
FMNH2-dependent monooxygenase (butanesulfonate) | Butanesulfonate + Reduced FMN + O2 -> Butanal + FMN + H2O + H+ + Sulfite | cytosol | 1.14.14.5 | ssuD | -
FMNH2-dependent monooxygenase (sulfoacetate) | Reduced FMN + O2 + Sulfoacetate -> FMN + Glyoxylate + H2O + H+ + Sulfite | cytosol | - | ssuD | -
Iron transport from ferric-dicitrate via ABC system (periplasm) | ATP [cytosol] + Fe(III)dicitrate [periplasm] + H2O [cytosol] -> ADP [cytosol] + 2 Citrate [cytosol] + Iron (Fe3+) [cytosol] + H+ [cytosol] + Phosphate [cytosol] | several | - | ((PP_2593 or fatD) and PP_2592 and fatB) or (PP_2417 and PP_2416 and PP_2418) | -
Ferrichrome transport via ABC system (periplasm) | ATP [cytosol] + Ferrichrome [periplasm] + H2O [cytosol] -> ADP [cytosol] + Ferrichrome [cytosol] + H+ [cytosol] + Phosphate [cytosol] | several | 3.6.3.34 | (PP_2417 and PP_2416 and PP_2418) or ((PP_2593 or fatD) and PP_2592 and fatB) | -
Ferrichrome reductase | FADH2 + 2 Ferrichrome -> FAD + 2 Fe2+ + 2 Ferrichrome minus Fe(III) + 2 H+ | cytosol | - | - | -
Ferrichrome (minus Fe) secretion (to periplasm) | Ferrichrome minus Fe(III) [cytosol] + H+ [periplasm] -> Ferrichrome minus Fe(III) [periplasm] + H+ [cytosol] | several | - | - | -
Ferrichrome (minus Fe) secretion (to extracellular) | Ferrichrome minus Fe(III) [periplasm] + H+ [periplasm] -> Ferrichrome minus Fe(III) [extracellular space] + H+ [cytosol] | several | - | - | -
Ferrichrome Fe(III)-loading reaction (spontaneous) | Iron (Fe3+) + Ferrichrome minus Fe(III) -> Ferrichrome | extracellular space | - | PP_s0001 | -
Ferrichrome reductase | 2 Ferrichrome + Reduced FMN -> 2 Fe2+ + 2 Ferrichrome minus Fe(III) + FMN + 2 H+ | cytosol | - | - | -
Fe-enterobactin transport via ABC system (periplasm) | ATP [cytosol] + Fe-enterobactin [periplasm] + H2O [cytosol] -> ADP [cytosol] + Fe-enterobactin [cytosol] + H+ [cytosol] + Phosphate [cytosol] | several | 3.6.3.34 | - | -
Fe-enterobactin reduction (Fe(III)-unloading) | FADH2 + 2 Fe-enterobactin -> 2 Enterochelin + FAD + 2 Fe2+ + 2 H+ | cytosol | - | - | -
Fe-enterobactin reduction (Fe(III)-unloading) | 2 Fe-enterobactin + Reduced FMN -> 2 Enterochelin + 2 Fe2+ + FMN + 2 H+ | cytosol | - | - | -
Enterochelin transport (secretion periplasm) | Enterochelin [periplasm] + H+ [periplasm] -> Enterochelin [extracellular space] + H+ [cytosol] | several | - | - | -
Enterobactin Fe(III) binding (spontaneous) | Enterochelin + Iron (Fe3+) -> Fe-enterobactin | extracellular space | - | PP_s0001 | -
Ferroxamine transport via ABC system (periplasm) | ATP [cytosol] + Generic ferrioxamine-Fe-III [periplasm] + H2O [cytosol] -> ADP [cytosol] + Generic ferrioxamine-Fe-III [cytosol] + H+ [cytosol] + Phosphate [cytosol] | several | - | (PP_2417 and PP_2416 and PP_2418) or ((PP_2593 or fatD) and PP_2592 and fatB) | -
Ferroxamine reductase | FADH2 + 2 Generic ferrioxamine-Fe-III -> FAD + 2 Fe2+ + 2 Ferroxamine minus Fe(3) + 2 H+ | cytosol | - | - | -
Ferroxamine (minus Fe3) secretion (to periplasm) | Ferroxamine minus Fe(3) [cytosol] + H+ [periplasm] -> Ferroxamine minus Fe(3) [periplasm] + H+ [cytosol] | several | - | - | -
Ferroxamine (minus Fe3) secretion (to extracellular) | Ferroxamine minus Fe(3) [periplasm] + H+ [periplasm] -> Ferroxamine minus Fe(3) [extracellular space] + H+ [cytosol] | several | - | - | -
Ferroxamine Fe3-loading reaction (spontaneous) | Iron (Fe3+) + Ferroxamine minus Fe(3) -> Generic ferrioxamine-Fe-III | extracellular space | - | PP_s0001 | -
Ferroxamine reductase | 2 Generic ferrioxamine-Fe-III + Reduced FMN -> 2 Fe2+ + 2 Ferroxamine minus Fe(3) + FMN + 2 H+ | cytosol | - | - | -
Hydrogen sulfide oxidation | Hydrogen sulfide + 2 O2 -> 2 H+ + Sulfate | cytosol | - | PP_s0001 | -
Mercury (Hg+2) transport out via proton antiport (periplasm) | H+ [periplasm] + Mercury charged 2 [cytosol] -> H+ [cytosol] + Mercury charged 2 [periplasm] | several | - | fieF | -
Magnesium (+2) transport in via diffusion | Magnesium [periplasm] -> Magnesium [cytosol] | several | - | mgtE or PP_1843 | -
Magnesium (Mg+2) ABC transporter (ubtake, periplasm) | ATP [cytosol] + H2O [cytosol] + Magnesium [periplasm] -> ADP [cytosol] + H+ [cytosol] + Magnesium [cytosol] + Phosphate [cytosol] | several | 3.6.3.2 | mgtA | -
Molybdate transport via ABC system (periplasm) | ATP [cytosol] + H2O [cytosol] + Molybdate [periplasm] -> ADP [cytosol] + H+ [cytosol] + Molybdate [cytosol] + Phosphate [cytosol] | several | 3.6.3.29 | modA and modB and modC | -
Sodium proton antiporter (H:NA is 1.5) (periplasm) | 3 H+ [periplasm] + 2 Sodium [cytosol] -> 3 H+ [cytosol] + 2 Sodium [periplasm] | several | - | nhaB | -
Sodium proton antiporter (H:NA is 2) (periplasm) | 2 H+ [periplasm] + Sodium [cytosol] -> 2 H+ [cytosol] + Sodium [periplasm] | several | - | nhaA-I or nhaA-II | -
Ammonia reversible transport (periplasm) | Ammonium [periplasm] <-> Ammonium [cytosol] | several | - | amtB or PP_2106 | -
Nitrite transport in via proton symport, reversible (periplasm) | H+ [periplasm] + Nitrite [periplasm] <-> H+ [cytosol] + Nitrite [cytosol] | several | - | yfdC or nasA | -
NO transport (diffusion) | Nitric oxide [periplasm] <-> Nitric oxide [cytosol] | several | - | - | -
O2 transport via diffusion (periplasm) | O2 [periplasm] <-> O2 [cytosol] | several | - | PP_s0001 | -
Phosphate reversible transport via symport (periplasm) | H+ [periplasm] + Phosphate [periplasm] <-> H+ [cytosol] + Phosphate [cytosol] | several | - | pitB or PP_4103 | -
Phosphate transport via ABC system (uptake, periplasm) | ATP [cytosol] + H2O [cytosol] + Phosphate [periplasm] -> ADP [cytosol] + H+ [cytosol] + 2 Phosphate [cytosol] | several | 3.6.3.27 | (pstA and pstB-I and pstC and pstS) or (PP_5327 and pstB-II and PP_5328 and PP_5329) | -
Selenatenate transport via ABC system (periplasm) | ATP [cytosol] + H2O [cytosol] + Selenate [periplasm] -> ADP [cytosol] + H+ [cytosol] + Phosphate [cytosol] + Selenate [cytosol] | several | - | (tauA and tauB-II and tauC) or (ssuA and ssuB and ssuC) or (cysA and sbp-II and cysU and sbp-I) or (cysA and sbp-II and cysU and cysW) | -
SO2 transport via diffusion (periplasm) | Sulfur dioxide [periplasm] <-> Sulfur dioxide [cytosol] | several | - | PP_s0001 | -
Sulfate transport in via proton symport (periplasm to cytoplasm) | H+ [periplasm] + Sulfate [periplasm] -> H+ [cytosol] + Sulfate [cytosol] | several | - | PP_0718 or PP_1407 | -
Sulfate transport via ABC system (periplasm) | ATP [cytosol] + H2O [cytosol] + Sulfate [periplasm] -> ADP [cytosol] + H+ [cytosol] + Phosphate [cytosol] + Sulfate [cytosol] | several | 3.6.3.25 | (cysA and sbp-II and cysU and cysW) or (cysA and cysU and cysW and sbp-I) | -
Thiosulfate transport via ABC system (periplasm) | ATP [cytosol] + H2O [cytosol] + Thiosulfate [periplasm] -> ADP [cytosol] + H+ [cytosol] + Phosphate [cytosol] + Thiosulfate [cytosol] | several | 3.6.3.25 | (cysA and sbp-II and cysU and cysW) or (cysA and cysU and cysW and sbp-I) | -
Tungstate transport via ABC system (periplasm) | ATP [cytosol] + H2O [cytosol] + Tungstate [periplasm] -> ADP [cytosol] + H+ [cytosol] + Phosphate [cytosol] + Tungstate [cytosol] | several | 3.6.3.55 | modA and modB and modC | -
Silver transport out via proton antiport | Silver [cytosol] + H+ [extracellular space] -> Silver [extracellular space] + H+ [cytosol] | several | - | czcC and cusB and cusA and cusF | -
Chloride transport out via proton antiport (2:1) (periplasm) | 2 Chloride [periplasm] + H+ [cytosol] -> 2 Chloride [cytosol] + H+ [periplasm] | several | - | PP_3959 | -
Cadmium (Cd+2) ABC transporter (periplasm) | ATP [cytosol] + Cadmium [cytosol] + H2O [cytosol] -> ADP [cytosol] + Cadmium [periplasm] + H+ [cytosol] + Phosphate [cytosol] | several | 3.6.3.46, 3.6.3.3 | cadA-III | -
Cadmium (+2) transport in via permease (no H+) | Cadmium [periplasm] -> Cadmium [cytosol] | several | - | - | -
Cadmium (Cd+2) transport out via proton antiport (periplasm) | Cadmium [cytosol] + H+ [periplasm] -> Cadmium [periplasm] + H+ [cytosol] | several | - | fieF | -
Copper (Cu+2) ABC transporter (periplasm) | ATP [cytosol] + Copper [cytosol] + H2O [cytosol] -> ADP [cytosol] + Copper [periplasm] + H+ [cytosol] + Phosphate [cytosol] | several | 3.6.3.4 | cadA-II | -
Copper transport in via permease (no H+) | Copper [periplasm] -> Copper [cytosol] | several | - | - | -
Potassium ABC transporter (periplasm) | ATP [cytosol] + H2O [cytosol] + Potassium [periplasm] -> ADP [cytosol] + H+ [cytosol] + Potassium [cytosol] + Phosphate [cytosol] | several | 3.6.3.10, 3.6.3.12 | kdpA and kdpB and kdpC | -
Potassium transport out via proton antiport (periplasm) | H+ [periplasm] + Potassium [cytosol] -> H+ [cytosol] + Potassium [periplasm] | several | - | kefB-III or cvrA or (mrpAB and mrpC and mrpD and mrpE and mrpF and mrpG) or kefB-I or kefB-II | -
Potassium transport in via proton symport (periplasm) | H+ [periplasm] + Potassium [periplasm] -> H+ [cytosol] + Potassium [cytosol] | several | - | kup or (trkA and trkH-I) or (trkA and trkH-II) | -
Manganese (Mn+2) transport out via proton antiport (periplasm) | H+ [periplasm] + Manganese [cytosol] -> H+ [cytosol] + Manganese [periplasm] | several | - | fieF | -
Manganese Mn2 transport via ABC system periplasm | ATP [cytosol] + H2O [cytosol] + Manganese [periplasm] -> ADP [cytosol] + H+ [cytosol] + Manganese [cytosol] + Phosphate [cytosol] | several | 3.6.3.35 | PP_3801 and PP_3802 and PP_3803 | -
Nickle (Ni+2) transport out via proton antiport (periplasm) | H+ [periplasm] + Nickel [cytosol] -> H+ [cytosol] + Nickel [periplasm] | several | - | fieF | -
Nickel (+2) transport in via permease (no H+) | Nickel [periplasm] -> Nickel [cytosol] | several | - | PP_1843 | -
Nickle (Ni+2) ABC transporter (periplasm) | ATP [cytosol] + H2O [cytosol] + Nickel [cytosol] -> ADP [cytosol] + H+ [cytosol] + Nickel [periplasm] + Phosphate [cytosol] | several | 3.6.3.24 | nikD or nikE | -
Nickel transport via ABC system (uptake, periplasm) | ATP [cytosol] + H2O [cytosol] + Nickel [periplasm] -> ADP [cytosol] + H+ [cytosol] + Nickel [cytosol] + Phosphate [cytosol] | several | 3.6.3.24 | (nikA and nikB and nikC and nikD and nikE) or mgtA | -
Selenate glutathione reductase | 4 Reduced glutathione + 2 H+ + Selenite -> Selenodiglutathione + Oxidized glutathione + 3 H2O | cytosol | - | - | -
Selenate glutathione reductase II | Selenodiglutathione + H+ + NADPH -> Glutathiolselenolate + Reduced glutathione + NADP+ | cytosol | - | - | -
Selenate glutathione reductase III | Glutathiolselenolate + NADPH -> Reduced glutathione + NADP+ + Selenide | cytosol | - | - | -
Arsenate reductase | Arsenate + 2 Reduced glutathione -> Arsenite + Oxidized glutathione + H2O | cytosol | 1.20.4.1 | yfgD or PP_1928 or PP_2716 | -
Zinc (Zn+2) ABC transporter, efflux (periplasm) | ATP [cytosol] + H2O [cytosol] + Zinc [cytosol] -> ADP [cytosol] + H+ [cytosol] + Phosphate [cytosol] + Zinc [periplasm] | several | 3.6.3.5 | cadA-I or cadA-III | -
Zinc (Zn+2) transport via ABC system (periplasm) | ATP [cytosol] + H2O [cytosol] + Zinc [periplasm] -> ADP [cytosol] + H+ [cytosol] + Phosphate [cytosol] + Zinc [cytosol] | several | 3.6.3.5 | (PP_0120 and znuB and znuC) or (PP_3801 and PP_3802 and PP_3803) | -
Zinc (Zn+2) transport out via proton antiport (periplasm) | H+ [periplasm] + Zinc [cytosol] -> H+ [cytosol] + Zinc [periplasm] | several | - | fieF | -
Cobalt (Co+2) transport out via proton antiport (periplasm) | Co2+ [cytosol] + H+ [periplasm] -> Co2+ [periplasm] + H+ [cytosol] | several | - | fieF | -
Cobalt transport in via permease (no H+) | Co2+ [periplasm] -> Co2+ [cytosol] | several | - | PP_2955 or PP_1843 | -

Subsystem: Inorganic Ion Transport and Metabolism